A KEGG organism pathway
Organism: Arthrobacter sp. ATA002 (Prokaryotes > Bacteria > Actinomycetota > Arthrobacter)
Derived from the reference map by orthology, which does not show that the pathway is active here.
Only part of this genome's gene assignments is listed here.

## Reaction sequence 1
Step 1: D-Fructose 6-phosphate <=> D-Mannose 6-phosphate. D-Mannose 6-phosphate <=> D-Fructose 6-phosphate (R00772, EC 5.3.1.8). Catalysed by mannose-6-phosphate isomerase: manA (OL239_15295).
Step 2: D-Mannose 6-phosphate <=> D-Mannose 1-phosphate (R01818, EC 5.4.2.8). Catalysed by phosphomannomutase: OL239_14740.
Step 3: D-Mannose 1-phosphate <=> GDP-mannose. GTP + D-Mannose 1-phosphate <=> Diphosphate + GDP-mannose (R00885, EC 2.7.7.13). Catalysed by mannose-1-phosphate guanylyltransferase: OL239_15540.

## Reaction sequence 2 (genes listed for only part of it)
Step 1: alpha-D-Glucose => alpha-D-Glucose 6-phosphate. Reaction R01786 or R02189.
Step 2: alpha-D-Glucose 6-phosphate <=> D-Glucose 1-phosphate. D-Glucose 1-phosphate <=> alpha-D-Glucose 6-phosphate (R00959, EC 5.4.2.2). Catalysed by phosphoglucomutase: pgm (OL239_00755).
Step 3: D-Glucose 1-phosphate <=> UDP-glucose. UTP + D-Glucose 1-phosphate <=> Diphosphate + UDP-glucose (R00289, EC 2.7.7.9). Catalysed by UTP--glucose-1-phosphate uridylyltransferase: galU (OL239_05190).

## Reaction sequence 3
Step 1: alpha-D-Galactose => alpha-D-Galactose 1-phosphate. ATP + alpha-D-Galactose <=> ADP + alpha-D-Galactose 1-phosphate (R01092, EC 2.7.1.6). Catalysed by galactokinase: galK (OL239_02480), galK (OL239_18415).
Step 2: alpha-D-Galactose 1-phosphate <=> UDP-alpha-D-galactose. UDP-glucose + alpha-D-Galactose 1-phosphate <=> D-Glucose 1-phosphate + UDP-alpha-D-galactose (R00955, EC 2.7.7.12). Catalysed by UDPglucose--hexose-1-phosphate uridylyltransferase: galT (OL239_02485), galT (OL239_18420).

## Reaction sequence 4 (genes listed for only part of it)
Step 1: D-Fructose 6-phosphate => D-Glucosamine 6-phosphate. L-Glutamine + D-Fructose 6-phosphate <=> L-Glutamate + D-Glucosamine 6-phosphate (R00768, EC 2.6.1.16). Catalysed by glutamine---fructose-6-phosphate transaminase (isomerizing): glmS (OL239_04975).
Step 2: D-Glucosamine 6-phosphate <=> alpha-D-Glucosamine 1-phosphate. alpha-D-Glucosamine 1-phosphate <=> D-Glucosamine 6-phosphate (R02060, EC 5.4.2.10). Catalysed by phosphoglucosamine mutase: glmM (OL239_04965).
Step 3: alpha-D-Glucosamine 1-phosphate => N-Acetyl-alpha-D-glucosamine 1-phosphate. Reaction R05332.
Step 4: N-Acetyl-alpha-D-glucosamine 1-phosphate => UDP-N-acetyl-alpha-D-glucosamine. Reaction R00416.
Step 5: UDP-N-acetyl-alpha-D-glucosamine => UDP-N-acetyl-3-(1-carboxyvinyl)-D-glucosamine. Phosphoenolpyruvate + UDP-N-acetyl-alpha-D-glucosamine <=> UDP-N-acetyl-3-(1-carboxyvinyl)-D-glucosamine + Orthophosphate (R00660, EC 2.5.1.7). Catalysed by UDP-N-acetylglucosamine 1-carboxyvinyltransferase: murA (OL239_06520), murA (OL239_07085).
Step 6: UDP-N-acetyl-3-(1-carboxyvinyl)-D-glucosamine => UDP-N-acetylmuramate. Reaction R03191 or R03192.

## Further reactions
  UDP-N-acetyl-alpha-D-glucosamine <=> UDP-N-acetyl-D-mannosamine (R00420, EC 5.1.3.14). Catalysed by UDP-N-acetylglucosamine 2-epimerase (non-hydrolysing): wecB (OL239_07205).
  D-Glucose 1-phosphate <=> ADP-glucose. ATP + D-Glucose 1-phosphate <=> Diphosphate + ADP-glucose (R00948, EC 2.7.7.27). Catalysed by glucose-1-phosphate adenylyltransferase: glgC (OL239_09775).

Name of this pathway: Amino sugar and nucleotide sugar metabolism - Arthrobacter sp. ATA002
KEGG pathway arta00520
Class: Metabolism > Glycan biosynthesis and metabolism

## Modules complete in this genome
  UDP-Glc biosynthesis, Glc => UDP-Glc (M00549)
  UDP-Gal biosynthesis, Gal => UDP-Gal (M00554)
  GDP-Man biosynthesis, Fru-6P => GDP-Man (M01000)
